L_lactis_NZ9000 (DriesClose/Validation-PaRMMoSaHN): L-glutamate degradation XI (reductive Stickland reaction)
Organism: an organism or community that the file does not name
3 reactions and 1 gene.

1. (S)-alpha-hydroxyglutarate dehydrogenase, EC 1.1.1.399
   NAD + (S)-2-Hydroxyglutarate <=> H+ + NADH + 2-Oxoglutarate  (cytosol)
   Genes: KDHFCO_03010
   MetaNetX MNXR95630

2. rxn11732, EC 1.1.1.399
   NAD + 2-Hydroxyglutarate <=> H+ + NADH + 2-Oxoglutarate  (cytosol)
   Genes: KDHFCO_03010
   KEGG R08198; MetaNetX MNXR111769

3. KETOGLUTREDUCT-RXN, EC 1.1.1.399
   NAD + (R)-2-Hydroxyglutarate <=> H+ + NADH + 2-Oxoglutarate  (cytosol)
   Genes: KDHFCO_03010